One subsystem of Model Exported from COBRA Toolbox (Chao-NNU/Pan-genome-sacle-metabolic-model-of-Aspergillus), a genome-scale metabolic model of Aspergillus fumigatus: 413 reactions and 12 genes (part 1 of 2).
The model file names no subsystems; reactions are grouped by the subsystem or pathway that their identifiers have in BiGG, VMH, KEGG or MetaCyc, so a group may be only a fragment of its pathway.

1. sn-glycerol 3-phosphate:ubiquinone oxidoreductase (1.1.5.3)
   sn-glycerol 3-phosphate(2-) [cytosol] + ubiquinone-6 [mitochondrion] → glycerone phosphate [cytosol] + ubiquinol-6 [mitochondrion]
   Genes: KAH1875095.1

2. (S)-dihydroorotate:quinone oxidoreductase (1.3.5.2)
   (S)-dihydroorotate [cytosol] + ubiquinone-6 [mitochondrion] → orotate [cytosol] + ubiquinol-6 [mitochondrion]
   Genes: KAH1867164.1

3. Orotate export_0_0_0_1_0_0_0_0_1_0_0_0_0_1_0_0_0_0_1_0_0_0_0_1_0
   H+ [cytosol] + orotate [cytosol] ⇌ H+ [extracellular] + orotate [extracellular]

4. NADH:ubiquinone oxidoreductase (1.6.5.2|1.6.5.9|1.6.5.11 )
   H+ [cytosol] + NADH(2-) [cytosol] + ubiquinone-6 [mitochondrion] → NAD(1-) [cytosol] + ubiquinol-6 [mitochondrion]
   Genes: KAH1884129.1

5. artificial
   0.026 cardiolipin 1 g (monounsaturated) [mitochondrion] + 0.0145 phosphatidate 1 g (monounsaturated) [cytosol] + 0.3946 Phosphocholine 1 g (monounsaturated) [cytosol] + 0.3372 phosphatidylethanolamine 1 g (monounsaturated) [cytosol] + 0.0425 phosphoserine 1 g (monounsaturated) [cytosol] + 0.1853 1-phosphatidyl-1D-myo-inositol 1 gram (monounsaturated) [cytosol] → phospholipid 1 g [cytosol]

6. ash 1 g export
   ash 1 g [extracellular] → ash 1 g [cytosol]

7. butanoate transport
   butyrate [cytosol] ⇌ butyrate [mitochondrion]

8. L-carnitine/O-acetyl-L-carnitine transport
   O-acetyl-L-carnitine [peroxisome] + L-carnitine [mitochondrion] ⇌ O-acetyl-L-carnitine [mitochondrion] + L-carnitine [peroxisome]

9. L-carnitine/O-acetyl-L-carnitine transport
   O-acetyl-L-carnitine [cytosol] + L-carnitine [mitochondrion] ⇌ O-acetyl-L-carnitine [mitochondrion] + L-carnitine [cytosol]

10. L-carnitine/O-acetyl-L-carnitine transport
   O-acetyl-L-carnitine [peroxisome] + L-carnitine [cytosol] ⇌ O-acetyl-L-carnitine [cytosol] + L-carnitine [peroxisome]

11. hydrogencarbonate transport
   hydrogencarbonate [nucleus] ⇌ hydrogencarbonate [cytosol]

12. decanoate transport
   decanoate [cytosol] ⇌ decanoate [peroxisome]

13. dodecanoate export
   dodecanoate [cytosol] ⇌ dodecanoate [extracellular]

14. (9Z.12Z.15Z)-alpha-linolenoyl-CoA export
   (9Z,12Z,15Z)-alpha-linolenate [cytosol] ⇌ (9Z,12Z,15Z)-alpha-linolenate [extracellular]

15. hexacosanoyl-CoA transport
   hexacosanoyl-CoA [cytosol] ⇌ hexacosanoyl-CoA [endoplasmic reticulum]

16. stearoyl-CoA(4-) transport
   stearoyl-CoA(4-) [cytosol] ⇌ stearoyl-CoA(4-) [endoplasmic reticulum]

17. malonyl-CoA transport
   malonyl-CoA(5-) [cytosol] ⇌ malonyl-CoA(5-) [endoplasmic reticulum]

18. dethiobiotin(1-) transport
   dethiobiotin(1-) [cytosol] ⇌ dethiobiotin(1-) [mitochondrion]

19. 5'-deoxyadenosine transport
   5'-deoxyadenosine [cytosol] ⇌ 5'-deoxyadenosine [mitochondrion]

20. S-adenosyl-4-methylthio-2-oxobutanoate export
   S-adenosyl-4-methylthio-2-oxobutanoate [cytosol] ⇌ S-adenosyl-4-methylthio-2-oxobutanoate [extracellular]

21. 9xi-episterol transport
   9xi-episterol [lipid particle] ⇌ 9xi-episterol [cytosol]

22. 9xi-episterol export_1_0_0_0_0_1_0_0_0_0_1_0_0_0_0_1_0_0_0_0_1_0_0_0_0
   9xi-episterol [extracellular] ⇌ 9xi-episterol [cytosol]

23. ergosterol transport
   ergosterol [lipid particle] ⇌ ergosterol [cytosol]

24. ergosterol transport
   ergosterol [cytosol] ⇌ ergosterol [endoplasmic reticulum]

25. Ergosterol export
   ergosterol [extracellular] ⇌ ergosterol [cytosol]

26. Lanosterol transport
   lanosterol [lipid particle] ⇌ lanosterol [cytosol]

27. lanosterol transport_1_1_1_1_1_0_1_1_0_0_0_1_1_0_0_0_1_1_0_0_0_1_1_0_0
   lanosterol [cytosol] ⇌ lanosterol [endoplasmic reticulum]

28. Lanosterol export_0_0_0_1_1_0_0_0_1_1_0_0_0_1_1_0_0_0_1_1_0_0_0_1_1
   lanosterol [extracellular] ⇌ lanosterol [cytosol]

29. fecosterol transport
   fecosterol [lipid particle] ⇌ fecosterol [cytosol]

30. fecosterol transport
   fecosterol [cytosol] ⇌ fecosterol [endoplasmic reticulum]

31. zymosterol ester transport
   zymosterol ester [lipid particle] ⇌ zymosterol ester [cytosol]

32. zymosterol ester transport
   zymosterol ester [cytosol] ⇌ zymosterol ester [endoplasmic reticulum]

33. zymosterol ester export_1_0_0_1_0_1_0_0_1_0_1_0_0_1_0_1_0_0_1_0_1_0_0_1_0
   zymosterol ester [extracellular] ⇌ zymosterol ester [cytosol]

34. ergosterol ester transport
   ergosteryl ester [lipid particle] ⇌ ergosterol ester [cytosol]

35. ergosterol ester transport
   ergosterol ester [cytosol] ⇌ ergosteryl ester [endoplasmic reticulum]

36. episterol ester transport
   episterol ester [lipid particle] ⇌ episterol ester [cytosol]

37. episterol ester transport
   episterol ester [cytosol] ⇌ episterol ester [endoplasmic reticulum]

38. episterol ester export_1_0_0_0_0_1_0_0_0_0_1_0_0_0_0_1_0_0_0_0_1_0_0_0_0
   episterol ester [extracellular] ⇌ episterol ester [cytosol]

39. fecosterol ester transport
   fecosterol ester [lipid particle] ⇌ fecosterol ester [cytosol]

40. fecosterol ester transport
   fecosterol ester [cytosol] ⇌ fecosterol ester [endoplasmic reticulum]

41. lanosterol ester transport
   lanosteryl ester [lipid particle] ⇌ lanosterol ester [cytosol]

42. lanosterol ester transport
   lanosterol ester [cytosol] ⇌ lanosteryl ester [endoplasmic reticulum]

43. lanosterol ester export_0_0_0_1_1_0_0_0_1_1_0_0_0_1_1_0_0_0_1_1_0_0_0_1_1
   lanosterol ester [extracellular] ⇌ lanosterol ester [cytosol]

44. siroheme export
   siroheme(8-) [cytosol] ⇌ siroheme(8-) [extracellular]

45. ferricytochrome c transport
   ferricytochrome c [cytosol] ⇌ ferricytochrome c [mitochondrion]

46. L-lactate dehydrogenase (cytochrome) (1.1.2.3)
   2 ferricytochrome c [mitochondrion] + (S)-lactate [cytosol] → 2 ferrocytochrome c [mitochondrion] + 2 H+ [cytosol] + pyruvate [cytosol]
   Genes: KAH1875652.1 or KAH1889410.1 or KAH1862297.1

47. ferrocytochrome c transport
   ferrocytochrome c [cytosol] ⇌ ferrocytochrome c [mitochondrion]

48. Pyruvate transport
   H+ [cytosol] + pyruvate [cytosol] ⇌ H+ [mitochondrion] + pyruvate [mitochondrion]

49. Pyruvate transport_1_1_1_1_1_1_0_0_1_0
   H+ [cytosol] + pyruvate [cytosol] ⇌ H+ [peroxisome] + pyruvate [peroxisome]

50. Pyruvate export
   H+ [cytosol] + pyruvate [cytosol] ⇌ H+ [extracellular] + pyruvate [extracellular]

51. D-lactate dehydrogenase (cytochrome) (1.1.2.4)
   2 ferricytochrome c [mitochondrion] + (R)-lactate [cytosol] → 2 ferrocytochrome c [mitochondrion] + 2 H+ [cytosol] + pyruvate [cytosol]
   Genes: KAH1887377.1

52. octanoate transport
   octanoate [cytosol] ⇌ octanoate [peroxisome]

53. dihydrofolate(2-) transport
   dihydrofolate(2-) [cytosol] ⇌ dihydrofolate(2-) [mitochondrion]

54. pseudouridine export
   pseudouridine [cytosol] ⇌ pseudouridine [extracellular]

55. guaiacol export
   guaiacol [cytosol] ⇌ guaiacol [extracellular]

56. putrescine export
   putrescine [cytosol] ⇌ putrescine [extracellular]

57. fatty acid transport
   fatty acid [lipid particle] ⇌ fatty acid [cytosol]

58. acyl-CoA transport
   acyl-CoA [cytosol] ⇌ acyl-CoA [endoplasmic reticulum]

59. ceramide C (C26) export
   ceramide D (C26) [cytosol] ⇌ ceramide D (C26) [extracellular]

60. meso-butane-2.3-diol export
   meso-butane-2,3-diol [cytosol] ⇌ meso-butane-2,3-diol [extracellular]

61. 2-dehydropantoate transport
   2-dehydropantoate [cytosol] ⇌ 2-dehydropantoate [mitochondrion]

62. 2-Oxobutanoate export
   2-oxobutanoate [cytosol] ⇌ 2-oxobutanoate [extracellular]

63. 2-Oxobutanoate transport
   2-oxobutanoate [cytosol] ⇌ 2-oxobutanoate [mitochondrion]

64. 2-oxoadipate(2-) transport
   2-oxoadipate(2-) [mitochondrion] → 2-oxoadipate(2-) [cytosol]

65. 2-oxoglutarate(2-)/2-oxoadipate(2-) transport
   2-oxoadipate(2-) [mitochondrion] + 2-oxoglutarate [cytosol] ⇌ 2-oxoadipate(2-) [cytosol] + 2-oxoglutarate [mitochondrion]

66. 2-oxoglutarate(2-)/(S)-malate(2-) transport
   2-oxoglutarate [cytosol] + (S)-malate [mitochondrion] ⇌ 2-oxoglutarate [mitochondrion] + (S)-malate [cytosol]

67. (S)-malate(2-)/citrate(3-) transport
   citrate(3-) [cytosol] + (S)-malate [mitochondrion] ⇌ citrate(3-) [mitochondrion] + (S)-malate [cytosol]

68. 2-oxoglutarate(2-) transport
   2-oxoglutarate [cytosol] + citrate(3-) [mitochondrion] → 2-oxoglutarate [mitochondrion] + citrate(3-) [cytosol]

69. citrate/isocitric acid transport
   citrate(3-) [cytosol] + isocitric acid [mitochondrion] ⇌ citrate(3-) [mitochondrion] + isocitric acid [cytosol]

70. isocitric acid transport
   isocitric acid [cytosol] ⇌ isocitric acid [peroxisome]

71. isocitric acid export
   H+ [extracellular] + isocitric acid [extracellular] ⇌ H+ [cytosol] + isocitric acid [cytosol]

72. citrate(3-) export_1_0_0_0_1_1_0_0_0_1_1_0_0_0_1_1_0_0_0_1_1_0_0_0_1
   citrate(3-) [extracellular] + H+ [extracellular] ⇌ citrate(3-) [cytosol] + H+ [cytosol]

73. (S)-malate(2-) transport
   (S)-malate [cytosol] + succinate(2-) [mitochondrion] ⇌ (S)-malate [mitochondrion] + succinate(2-) [cytosol]

74. succinate(2-) transport (1.3.99.1)
   fumarate(2-) [mitochondrion] + succinate(2-) [cytosol] ⇌ fumarate(2-) [cytosol] + succinate(2-) [mitochondrion]

75. fumarate(2-) export_0_0_0_1_0_0_0_0_1_0_0_0_0_1_0_0_0_0_1_0_0_0_0_1_0
   fumarate(2-) [extracellular] + 2 H+ [extracellular] ⇌ fumarate(2-) [cytosol] + 2 H+ [cytosol]

76. succinate(2-) export
   2 H+ [extracellular] + succinate(2-) [extracellular] ⇌ 2 H+ [cytosol] + succinate(2-) [cytosol]

77. succinate(2-) transport_1_0_0_1_1_1_0_0_1_1_1_0_0_1_1_1_0_0_1_1_1_0_0_1_1
   hydrogenphosphate [mitochondrion] + succinate(2-) [cytosol] → hydrogenphosphate [cytosol] + succinate(2-) [mitochondrion]

78. (S)-malate(2-) transport
   (S)-malate [cytosol] + hydrogenphosphate [mitochondrion] → (S)-malate [mitochondrion] + hydrogenphosphate [cytosol]

79. (S)-malate export
   (S)-malate [cytosol] → (S)-malate [extracellular]

80. 3-Methyl-2-oxobutanoate transport
   3-methyl-2-oxobutanoate [mitochondrion] → 3-methyl-2-oxobutanoate [cytosol]

81. 4-Methyl-2-oxopentanoate transport
   4-methyl-2-oxopentanoate [cytosol] ⇌ 4-methyl-2-oxopentanoate [mitochondrion]

82. 5S.8R-DiHODE export
   5S,8R-DiHODE [cytosol] ⇌ 5S,8R-DiHODE [extracellular]

83. 5-amino-4-oxopentanoate transport
   5-amino-4-oxopentanoate [cytosol] ⇌ 5-amino-4-oxopentanoate [mitochondrion]

84. N-Acetyl-D-glucosamine export
   N-acetyl-D-glucosamine [extracellular] ⇌ N-acetyl-D-glucosamine [cytosol]

85. S-adenosyl-L-homocysteine zwitterion transport
   S-adenosyl-L-homocysteine zwitterion [cytosol] ⇌ S-adenosyl-L-homocysteine zwitterion [mitochondrion]

86. (R.R)-butane-2.3-diol export
   (R,R)-butane-2,3-diol [cytosol] ⇌ (R,R)-butane-2,3-diol [extracellular]

87. carbon dioxide export
   carbon dioxide [extracellular] ⇌ carbon dioxide [cytosol]

88. carbon dioxide transport
   carbon dioxide [cytosol] ⇌ carbon dioxide [mitochondrion]

89. carbon dioxide transport
   carbon dioxide [nucleus] ⇌ carbon dioxide [cytosol]

90. carbon dioxide transport
   carbon dioxide [cytosol] ⇌ carbon dioxide [endoplasmic reticulum]

91. carbon dioxide transport
   carbon dioxide [cytosol] ⇌ carbon dioxide [peroxisome]

92. coenzyme A(4-) transport
   coenzyme A(4-) [cytosol] ⇌ coenzyme A(4-) [endoplasmic reticulum]

93. coenzyme A(4-) transport
   coenzyme A(4-) [cytosol] ⇌ coenzyme A(4-) [peroxisome]

94. CMP(2-) transport
   CMP(2-) [mitochondrion] + CTP(4-) [cytosol] + 2 H+ [cytosol] → CMP(2-) [cytosol] + CTP(4-) [mitochondrion] + 2 H+ [mitochondrion]

95. ethylene glycol export
   ethylene glycol [extracellular] ⇌ ethylene glycol [cytosol]

96. Ethanol export
   ethanol [cytosol] ⇌ ethanol [extracellular]

97. iron(2+) export
   iron(2+) [extracellular] + 2 H+ [extracellular] ⇌ iron(2+) [cytosol] + 2 H+ [cytosol]

98. iron(2+) transport
   iron(2+) [cytosol] ⇌ iron(2+) [mitochondrion]

99. Formate transport
   formate [mitochondrion] ⇌ formate [cytosol]

100. Formate transport
   formate [cytosol] ⇌ formate [endoplasmic reticulum]

101. Formate export
   formate [extracellular] ⇌ formate [cytosol]

102. 2-trans.6-trans-farnesyl diphosphate(3-) transport
   2-trans,6-trans-farnesyl diphosphate(3-) [cytosol] ⇌ 2-trans,6-trans-farnesyl diphosphate(3-) [mitochondrion]

103. 2-trans.6-trans-farnesyl diphosphate(3-) transport
   2-trans,6-trans-farnesyl diphosphate(3-) [cytosol] ⇌ 2-trans,6-trans-farnesyl diphosphate(3-) [endoplasmic reticulum]

104. D-Fructose export
   D-fructose [extracellular] ⇌ D-fructose [cytosol]

105. D-Fructose export
   D-fructose [extracellular] + H+ [extracellular] ⇌ D-fructose [cytosol] + H+ [cytosol]

106. Glycolaldehyde export
   glycolaldehyde [extracellular] ⇌ glycolaldehyde [cytosol]

107. D-glucose export
   alpha-D-glucose [extracellular] ⇌ alpha-D-glucose [cytosol]

108. D-glucopyranuronate export
   D-glucopyranuronate [extracellular] ⇌ D-glucopyranuronate [cytosol]

109. Glyoxylate transport
   glyoxylate [cytosol] ⇌ glyoxylate [mitochondrion]

110. Glyoxylate transport
   glyoxylate [cytosol] ⇌ glyoxylate [peroxisome]

111. sn-glycerol 3-phosphate(2-) transport
   sn-glycerol 3-phosphate(2-) [cytosol] → sn-glycerol 3-phosphate(2-) [mitochondrion]

112. Reduced glutathione export
   reduced glutathione [extracellular] ⇌ reduced glutathione [cytosol]

113. glutathione transport
   oxidized glutathione [cytosol] + 2 reduced glutathione [mitochondrion] ⇌ oxidized glutathione [mitochondrion] + 2 reduced glutathione [cytosol]

114. water export
   water [extracellular] ⇌ water [cytosol]

115. water transport
   water [lipid particle] ⇌ water [cytosol]

116. water transport
   water [cytosol] ⇌ water [mitochondrion]

117. water transport
   water [nucleus] ⇌ water [cytosol]

118. water transport
   water [cytosol] ⇌ water [endoplasmic reticulum]

119. water transport
   water [peroxisome] ⇌ water [cytosol]

120. Hydrogen sulfide transport
   hydrogen sulfide [cytosol] ⇌ hydrogen sulfide [mitochondrion]

121. (2R)-homocitrate(3-) transport
   (2R)-homocitrate(3-) [cytosol] → (2R)-homocitrate(3-) [mitochondrion]

122. hexanoate export
   H+ [cytosol] + hexanoate [cytosol] ⇌ H+ [extracellular] + hexanoate [extracellular]

123. (4-Hydroxyphenyl)acetate export
   (4-hydroxyphenyl)acetate [cytosol] + H+ [cytosol] ⇌ (4-hydroxyphenyl)acetate [extracellular] + H+ [extracellular]

124. L-isoleucine zwitterion transport
   L-isoleucine zwitterion [mitochondrion] ⇌ L-isoleucine zwitterion [cytosol]

125. L-isoleucine zwitterion export_0_1_1_0_1_0_1_1_0_1_0_1_1_0_1_0_1_1_0_1_0_1_1_0_1
   H+ [extracellular] + L-isoleucine zwitterion [extracellular] ⇌ H+ [cytosol] + L-isoleucine zwitterion [cytosol]

126. 3-(indol-3-yl)pyruvate export
   3-(indol-3-yl)pyruvate [extracellular] ⇌ 3-(indol-3-yl)pyruvate [cytosol]

127. Inosine export
   H+ [extracellular] + inosine [extracellular] ⇌ H+ [cytosol] + inosine [cytosol]

128. isopentenyl diphosphate(3-) transport
   isopentenyl diphosphate [cytosol] ⇌ isopentenyl diphosphate [mitochondrion]

129. L-leucine zwitterion transport
   L-leucine zwitterion [cytosol] ⇌ L-leucine zwitterion [mitochondrion]

130. D-Mannose export
   D-mannose [extracellular] ⇌ D-mannose [cytosol]

131. D-Mannose export
   H+ [extracellular] + D-mannose [extracellular] ⇌ H+ [cytosol] + D-mannose [cytosol]

132. Methanol export
   methanol [extracellular] ⇌ methanol [cytosol]

133. Ammonium export
   ammonium [extracellular] ⇌ ammonium [cytosol]

134. Ammonium transport
   ammonium [cytosol] ⇌ ammonium [mitochondrion]

135. dioxygen export
   dioxygen [extracellular] ⇌ dioxygen [cytosol]

136. dioxygen transport
   dioxygen [cytosol] ⇌ dioxygen [mitochondrion]

137. dioxygen transport
   dioxygen [cytosol] ⇌ dioxygen [endoplasmic reticulum]

138. methylsterol monooxygenase (1.14.18.9)
   4alpha-hydroxymethyl-5alpha-cholesta-8,24-dien-3beta-ol [endoplasmic reticulum] + 2 ferrocytochrome b5 [cytosol] + 2 H+ [endoplasmic reticulum] + dioxygen [endoplasmic reticulum] → 4alpha-formyl-5alpha-cholesta-8,24-dien-3beta-ol [endoplasmic reticulum] + 2 ferricytochrome b5 [cytosol] + 2 water [endoplasmic reticulum]
   Genes: KAH1869124.1

139. methylsterol monooxygenase (1.14.18.9)
   4alpha-formyl-5alpha-cholesta-8,24-dien-3beta-ol [endoplasmic reticulum] + 2 ferrocytochrome b5 [cytosol] + H+ [endoplasmic reticulum] + dioxygen [endoplasmic reticulum] → 2 ferricytochrome b5 [cytosol] + water [endoplasmic reticulum] + 4alpha-carboxy-5alpha-cholesta-8,24-dien-3beta-ol [endoplasmic reticulum]
   Genes: KAH1869124.1

140. methylsterol monooxygenase (1.14.18.9)
   4alpha-methylzymosterol [endoplasmic reticulum] + 2 ferrocytochrome b5 [cytosol] + 2 H+ [endoplasmic reticulum] + dioxygen [endoplasmic reticulum] → 4alpha-hydroxymethyl-5alpha-cholesta-8,24-dien-3beta-ol [endoplasmic reticulum] + 2 ferricytochrome b5 [cytosol] + water [endoplasmic reticulum]
   Genes: KAH1869124.1

141. methylsterol monooxygenase (1.14.18.9)
   14-demethyllanosterol [endoplasmic reticulum] + 2 ferrocytochrome b5 [cytosol] + 2 H+ [endoplasmic reticulum] + dioxygen [endoplasmic reticulum] → 4alpha-hydroxymethyl-4beta-methyl-5alpha-cholesta-8,24-dien-3beta-ol [endoplasmic reticulum] + 2 ferricytochrome b5 [cytosol] + water [endoplasmic reticulum]
   Genes: KAH1869124.1

142. methylsterol monooxygenase (1.14.18.9)
   4alpha-hydroxymethyl-4beta-methyl-5alpha-cholesta-8,24-dien-3beta-ol [endoplasmic reticulum] + 2 ferrocytochrome b5 [cytosol] + 2 H+ [endoplasmic reticulum] + dioxygen [endoplasmic reticulum] → 4alpha-formyl-4beta-methyl-5alpha-cholesta-8,24-dien-3beta-ol [endoplasmic reticulum] + 2 ferricytochrome b5 [cytosol] + 2 water [endoplasmic reticulum]
   Genes: KAH1869124.1

143. methylsterol monooxygenase (1.14.18.9)
   4alpha-formyl-4beta-methyl-5alpha-cholesta-8,24-dien-3beta-ol [endoplasmic reticulum] + 2 ferrocytochrome b5 [cytosol] + H+ [endoplasmic reticulum] + dioxygen [endoplasmic reticulum] → 4beta-methylzymosterol-4alpha-carboxylate [endoplasmic reticulum] + 2 ferricytochrome b5 [cytosol] + water [endoplasmic reticulum]
   Genes: KAH1869124.1

144. dioxygen transport
   dioxygen [cytosol] ⇌ dioxygen [peroxisome]

145. oxaloacetate(2-) transport
   H+ [cytosol] + oxaloacetate(2-) [cytosol] ⇌ H+ [mitochondrion] + oxaloacetate(2-) [mitochondrion]

146. L-ornithinium(1+) transport
   H+ [cytosol] + L-ornithinium(1+) [mitochondrion] ⇌ H+ [mitochondrion] + L-ornithinium(1+) [cytosol]

147. L-ornithinium(1+) export_1_1_0_0_1_1_1_0_0_1_1_1_0_0_1_1_1_0_0_1_1_1_0_0_1
   H+ [extracellular] + L-ornithinium(1+) [extracellular] ⇌ H+ [cytosol] + L-ornithinium(1+) [cytosol]

148. D-pantetheine 4'-phosphate(2-) transport
   D-pantetheine 4'-phosphate(2-) [cytosol] ⇌ D-pantetheine 4'-phosphate(2-) [mitochondrion]

149. phosphatidate(2-) transport
   phosphatidate [cytosol] ⇌ phosphatidate [mitochondrion]

150. tetrahydropteroyltri-L-glutamate(4-) transport
   tetrahydropteroyltri-L-glutamate(4-) [cytosol] ⇌ tetrahydropteroyltri-L-glutamate(4-) [extracellular]

151. phosphatidylethanolamine zwitterion transport
   phosphatidylethanolamine zwitterion [cytosol] ⇌ phosphatidylethanolamine zwitterion [mitochondrion]

152. hydrogenphosphate export
   H+ [extracellular] + hydrogenphosphate [extracellular] ⇌ H+ [cytosol] + hydrogenphosphate [cytosol]

153. hydrogenphosphate transport
   H+ [cytosol] + hydrogenphosphate [cytosol] ⇌ H+ [mitochondrion] + hydrogenphosphate [mitochondrion]

154. hydrogenphosphate transport
   H+ [cytosol] + hydrogenphosphate [cytosol] ⇌ H+ [endoplasmic reticulum] + hydrogenphosphate [endoplasmic reticulum]

155. propionate export
   H+ [extracellular] + propionate [cytosol] ⇌ H+ [cytosol] + propionate [extracellular]

156. propionate export
   propionate [cytosol] ⇌ propionate [extracellular]

157. propionate transport
   H+ [cytosol] + propionate [cytosol] ⇌ H+ [mitochondrion] + propionate [mitochondrion]

158. propionate transport
   propionate [cytosol] ⇌ propionate [mitochondrion]

159. protoporphyrinogen(2-) transport
   protoporphyrinogen(2-) [cytosol] ⇌ protoporphyrinogen(2-) [mitochondrion]

160. 3-sn-phosphatidyl-L-serine(1-) transport
   H+ [cytosol] + 3-sn-phosphatidyl-L-serine(1-) [cytosol] ⇌ H+ [mitochondrion] + 3-sn-phosphatidyl-L-serine(1-) [mitochondrion]

161. D-ribitol export
   D-ribitol [extracellular] ⇌ D-ribitol [cytosol]

162. D-ribitol export
   H+ [extracellular] + D-ribitol [extracellular] ⇌ H+ [cytosol] + D-ribitol [cytosol]

163. NADP(3-) transport
   NADP(3-) [cytosol] ⇌ NADP(3-) [endoplasmic reticulum]

164. NADPH(4-) transport
   NADPH(4-) [cytosol] ⇌ NADPH(4-) [endoplasmic reticulum]

165. D-sorbitol export
   D-sorbitol [extracellular] ⇌ D-sorbitol [cytosol]

166. D-sorbitol export
   H+ [extracellular] + D-sorbitol [extracellular] ⇌ H+ [cytosol] + D-sorbitol [cytosol]

167. Sulfate export
   sulfate [extracellular] ⇌ sulfate [cytosol]

168. L-sorbopyranose export
   L-sorbopyranose [extracellular] ⇌ L-sorbopyranose [cytosol]

169. L-sorbopyranose export
   H+ [extracellular] + L-sorbopyranose [extracellular] ⇌ H+ [cytosol] + L-sorbopyranose [cytosol]

170. hydrogen export
   H+ [cytosol] ⇌ H+ [extracellular]

171. hydrogen transport
   H+ [nucleus] ⇌ H+ [cytosol]

172. hydrogen transport
   H+ [cytosol] ⇌ H+ [endoplasmic reticulum]

173. hydrogen transport
   H+ [cytosol] ⇌ H+ [peroxisome]

174. (6S)-5.6.7.8-tetrahydrofolate(2-) transport
   (6S)-5,6,7,8-tetrahydrofolate [cytosol] ⇌ (6S)-5,6,7,8-tetrahydrofolate [mitochondrion]

175. alpha.alpha-trehalose export
   H+ [extracellular] + alpha,alpha-trehalose [extracellular] ⇌ H+ [cytosol] + alpha,alpha-trehalose [cytosol]

176. alpha.alpha-trehalose export
   alpha,alpha-trehalose [extracellular] ⇌ alpha,alpha-trehalose [cytosol]

177. UTP(4-) transport
   2 H+ [cytosol] + UMP(2-) [mitochondrion] + UTP(4-) [cytosol] ⇌ 2 H+ [mitochondrion] + UMP(2-) [cytosol] + UTP(4-) [mitochondrion]

178. UMP(2-) export
   H+ [extracellular] + UMP(2-) [extracellular] ⇌ H+ [cytosol] + UMP(2-) [cytosol]

179. Xanthosine export
   H+ [extracellular] + xanthosine [extracellular] ⇌ H+ [cytosol] + xanthosine [cytosol]

180. zymosterol transport
   zymosterol [lipid particle] ⇌ zymosterol [cytosol]

181. zymosterol transport
   zymosterol [endoplasmic reticulum] ⇌ zymosterol [cytosol]

182. zymosterol export
   zymosterol [extracellular] ⇌ zymosterol [cytosol]

183. 2-Deoxy-D-ribose 5-phosphate export
   2-deoxy-D-ribose 5-phosphate [cytosol] → 2-deoxy-D-ribose 5-phosphate [extracellular]

184. 2-dehydro-D-gluconate export
   2-dehydro-D-gluconate [cytosol] → 2-dehydro-D-gluconate [extracellular]

185. diphosphate(3-) transport
   diphosphate(3-) [peroxisome] ⇌ diphosphate(3-) [cytosol]

186. diphosphate(3-) export_1_1_1_0_1_1_1_1_0_1_1_1_1_1_1_1_1_1_0_1_1_1_1_0_1
   diphosphate(3-) [cytosol] → diphosphate(3-) [extracellular]

187. 14-demethyllanosterol transport
   14-demethyllanosterol [endoplasmic reticulum] ⇌ 14-demethyllanosterol [cytosol]

188. N-acetyl-L-glutamate(2-) transport
   N-acetyl-L-glutamate(2-) [mitochondrion] → N-acetyl-L-glutamate(2-) [cytosol]

189. N-acetyl-L-glutamate(2-) export
   N-acetyl-L-glutamate(2-) [cytosol] → N-acetyl-L-glutamate(2-) [extracellular]

190. cholesterol ester transport
   cholesterol ester [lipid particle] ⇌ cholesterol ester [cytosol]

191. Cholesterol ester export
   cholesterol ester [cytosol] ⇌ cholesterol ester [extracellular]

192. cholesterol transport
   cholesterol [lipid particle] ⇌ cholesterol [cytosol]

193. Cholesterol export
   cholesterol [cytosol] ⇌ cholesterol [extracellular]

194. Cholesterol transport
   cholesterol [cytosol] ⇌ cholesterol [endoplasmic reticulum]

195. deoxyhypusine synthase, cytosolic/mitochondrial, EC 2.5.1.46
   water [cytosol] + ubiquinone-6 [mitochondrion] + spermidine(3+) [cytosol] → trimethylenediaminium(2+) [cytosol] + 4-ammoniobutanal [cytosol] + ubiquinol-6 [mitochondrion]
   Genes: KAH1888055.1

196. 4-ammoniobutanal export_0_0_0_0_1_0_0_0_0_1_0_0_0_0_1_0_0_0_0_1_0_0_0_0_1
   4-ammoniobutanal [cytosol] ⇌ 4-ammoniobutanal [extracellular]

197. hexanoate transport
   hexanoate [cytosol] ⇌ hexanoate [peroxisome]

198. (3Z)-octenoate transport
   (3Z)-octenoate [cytosol] ⇌ (3Z)-octenoate [mitochondrion]

199. (3Z)-octenoate transport
   (3Z)-octenoate [cytosol] ⇌ (3Z)-octenoate [peroxisome]

200. (9Z)-hexadecenoate export
   (9Z)-hexadecenoate [cytosol] ⇌ (9Z)-hexadecenoate [extracellular]

201. (9Z)-octadecenoate export
   (9Z)-oleate [cytosol] ⇌ (9Z)-oleate [extracellular]

202. behenate export
   behenate [cytosol] ⇌ behenate [extracellular]

203. arachidate export
   arachidate [cytosol] ⇌ arachidate [extracellular]

204. decanoate export
   decanoate [cytosol] ⇌ decanoate [extracellular]

205. hexadecanoate export
   palmitate [cytosol] ⇌ palmitate [extracellular]

206. myristoleate export
   (9Z)-myristoleate [cytosol] ⇌ (9Z)-myristoleate [extracellular]

207. octadecanoate export
   stearate [cytosol] ⇌ stearate [extracellular]

208. linoleate export_1_1_1_0_1_1_1_1_0_1_1_1_1_0_1_1_1_1_0_1_1_1_1_0_1
   (9Z,12Z)-linoleate [cytosol] ⇌ (9Z,12Z)-linoleate [extracellular]

209. tetradecanoate export
   tetradecanoate [cytosol] ⇌ tetradecanoate [extracellular]

210. heptadecanoate export
   heptadecanoate [cytosol] ⇌ heptadecanoate [extracellular]

211. (10E)-heptadecenoate export
   (10E)-heptadecenoate [cytosol] ⇌ (10E)-heptadecenoate [extracellular]

212. cerotate export
   cerotate [cytosol] ⇌ cerotate [extracellular]

213. lignocerate export
   lignocerate [cytosol] ⇌ lignocerate [extracellular]

214. torulene export
   torulene [cytosol] ⇌ torulene [extracellular]

215. Lycopene export
   lycopene [cytosol] ⇌ lycopene [extracellular]

216. octanoate export
   octanoate [cytosol] ⇌ octanoate [extracellular]

217. folate export
   folate(2-) [cytosol] ⇌ folate(2-) [extracellular]

Subsystem: Transport